KBase model GCF_000010505.1: Inorganic Ion Transport and Metabolism
Organism: Porphyromonas gingivalis ATCC 33277
6 reactions and 5 genes.
The model file names no subsystems; reactions are grouped by the subsystem or pathway that their identifiers have in BiGG, VMH, KEGG or MetaCyc, so a group may be only a fragment of its pathway.

1. Cadmium-translocating P-type ATPase (rxn05516_c0), EC 3.6.3.3, 3.6.3.46, 3.A.3.-.-
   H2O [cytosol] + ATP [cytosol] + Cd2+ [cytosol] → ADP [cytosol] + Phosphate [cytosol] + H+ [cytosol] + Cd2+ [extracellular space]
   Genes: PGN_RS02350

2. iron (II) transport via ABC system (rxn05555_c0)
   H2O [cytosol] + ATP [cytosol] + Fe2+ [extracellular space] → ADP [cytosol] + Phosphate [cytosol] + H+ [cytosol] + Fe2+ [cytosol]
   Genes: feoB and feoB

3. zinc transport via ABC system (rxn05150_c0), EC 3.A.1.15.-, 7.2.2.s
   H2O [cytosol] + ATP [cytosol] + Zn2+ [extracellular space] → ADP [cytosol] + Phosphate [cytosol] + Zn2+ [cytosol] + H+ [cytosol]
   Genes: PGN_RS08080 and PGN_RS08085 and PGN_RS08900

4. ATP phosphohydrolase (ferric-ion-transporting) (rxn05195_c0), EC 3.6.3.30, 7.2.2.e
   H2O [cytosol] + ATP [cytosol] + fe3 [extracellular space] → ADP [cytosol] + Phosphate [cytosol] + H+ [cytosol] + fe3 [cytosol]

5. Mercury (Hg+2) ABC transporter (rxn10343_c0)
   H2O [cytosol] + ATP [cytosol] + Hg2+ [cytosol] → ADP [cytosol] + Phosphate [cytosol] + H+ [cytosol] + Hg2+ [extracellular space]
   Genes: PGN_RS02350

6. Hydrogen sulfide oxidation (rxn08688_c0)
   Sulfate + H+ → 2 O2 + H2S  (cytosol)